One subsystem of Path2Models BMID000000140247, a genome-scale metabolic model of Pseudomonas aeruginosa (strain UCBPP-PA14): 5 reactions and 14 genes.
The model assigns no subsystems; reactions are grouped by the KEGG pathway of their KEGG reaction, so a group may be only a fragment of its pathway. Arrows are two-way because the pipeline did not curate directions.

reaction | equation | compartment | EC | gene rule | PMID
R03898 | H2O + citraconate(2-) ⇌ D-erythro-3-methylmalate(2-) | intracellular | 4.2.1.35 | PA14_23750 or PA14_23760 | -
(2R,3S)-3-methylmalate:NAD+ oxidoreductase | NADH(2-) + CO(2) + 2-oxobutanoate ⇌ D-erythro-3-methylmalate(2-) + NAD(+) | intracellular | 1.1.1.85, 1.1.1.n5 | PA14_23790 | -
(R)-2-Methylmalate hydro-lyase | H2O + citraconate(2-) ⇌ D-citramalate(2-) | intracellular | 4.2.1.35 | PA14_23750 or PA14_23760 | -
pyruvate:pyruvate acetaldehydetransferase (decarboxylating) | H(+) + 2 pyruvate ⇌ CO(2) + 2-acetyllactate | intracellular | 2.2.1.6, 4.1.3.18 | PA14_09820 or PA14_38200 or PA14_46120 or PA14_62150 or PA14_62160 or MetaCyc_GI5K_791_MONOMER or MetaCyc_GI5K_3090_MONOMER or MetaCyc_GI5K_5074_MONOMER or MetaCyc_GI5K_5075_MONOMER | -
Itaconate:CoA ligase (ADP-forming) | CoA + itaconate(2-) + ATP ⇌ itaconyl-CoA(5-) + ADP + phosphate | intracellular | 6.2.1.5 | PA14_43940 or PA14_43950 | -

Subsystem: C5-Branched dibasic acid metabolism